Alcanivorax-pacificus (paromita98/RECONSTRUCTION-OF-GENOME-SCALE-METABOLIC-MODEL): NAD salvage pathway V (PNC V cycle)
Organism: Isoalcanivorax pacificus
7 reactions and 1 gene.

1. ATP:nicotinamide-nucleotide adenylyltransferase (rxn00105_c0), EC 2.7.7.18
   ATP + Nicotinamide ribonucleotide <=> PPi + NAD  (cytosol)

2. Nicotinamide amidohydrolase (rxn00938_c0), EC 3.5.1.19
   H2O + Nicotinamide => NH3 + Niacin  (cytosol)

3. Nicotinate D-ribonucleotide:diphosphate phosphoribosyltransferase (rxn01265_c0), EC 6.3.4.21, 2.4.2.11
   PRPP + Niacin => PPi + Nicotinate ribonucleotide  (cytosol)

4. ATP:nicotinamide-nucleotide adenylyltransferase (rxn02155_c0), EC 2.7.7.18
   ATP + Nicotinate ribonucleotide <=> PPi + Deamido-NAD  (cytosol)

5. deamido-NAD+:ammonia ligase (AMP-forming) (rxn00138_c0), EC 6.3.5.1
   NH3 + ATP + Deamido-NAD => PPi + 2 H+ + NAD + AMP  (cytosol)
   Genes: NZ_CP004387_1_697360_698970

6. Deamido-NAD+:L-glutamine amido-ligase (AMP-forming) (rxn00190_c0), EC 6.3.5.1
   H2O + ATP + L-Glutamine + Deamido-NAD => PPi + 2 H+ + NAD + L-Glutamate + AMP  (cytosol)
   Genes: NZ_CP004387_1_697360_698970

7. nicotinic acid mononucleotide pyrophosphorylase (rxn08981_c0), EC 6.3.4.21, 2.4.2.11
   H2O + ATP + PRPP + Niacin => PPi + Phosphate + H+ + ADP + Nicotinate ribonucleotide  (cytosol)